MetaCyc:methylerythritol phosphate pathway II in an organism or community that the file does not name
Subsystem of Model Exported from COBRA Toolbox (emilpaulitz/PCM), a genome-scale metabolic model of an organism or community that the file does not name. It holds 8 reactions and 11 genes.

reaction | equation | compartment | EC | gene rule | PMID
isopentenyl-diphosphate Delta3-Delta2-isomerase | [PR0101] Isopentenyl_diphosphate <=> Dimethylallyl_diphosphate | chloroplast | 5.3.3.2 | TAV2_LOCUS11568 or lcl_OU466859.2_prot_CAH2055267.1_2945 or lcl_OU466862.2_prot_CAH2072612.1_2740 | -
1-deoxy-D-xylulose-5-phosphate_isomeroreductase | Nicotinamide adenine dinucleotide phosphate + 2-C-Methyl-D-erythritol_4-phosphate <=> Nicotinamide adenine dinucleotide phosphate - reduced + H+, proton + 1-Deoxy-D-xylulose_5-phosphate | chloroplast | 1.1.1.267 | TAV2_LOCUS7355 or lcl_OU466858.1_prot_CAH2043789.1_407 | -
dimethylallyl diphosphate:ferredoxin oxidoreductase | 2 H+, proton + 2 Reduced ferredoxin + [PR0101] 1-Hydroxy-2-methyl-2-butenyl_4-diphosphate => H2O, water + 2 Oxidized ferredoxin + Dimethylallyl_diphosphate | chloroplast | 1.17.7.4 | - | -
1-deoxy-D-xylulose-5-phosphate_synthase | Pyruvate + H+, proton + Glyceraldehyde 3-phosphate => CO2, carbon dioxide + 1-Deoxy-D-xylulose_5-phosphate | chloroplast | 2.2.1.7 | - | -
2-C-methyl-D-erythritol 4-phosphate cytidylyltransferase | Cytidine triphosphate + H+, proton + 2-C-Methyl-D-erythritol_4-phosphate <=> Diphosphate, Pyrophosphate + 4-Cytidine_5-diphospho-2-C-methyl-D-erythritol | chloroplast | 2.7.7.60 | TAV2_LOCUS5411 | -
CDP-ME_kinase | Adenosine 5-triphosphate + 4-Cytidine_5-diphospho-2-C-methyl-D-erythritol => Adenosine 5-diphosphate + H+, proton + 2-Phospho-4-cytidine_5-diphospho-2-C-methyl-D-erythritol | chloroplast | 2.7.1.148 | TAV2_LOCUS14208 or lcl_OU466860.2_prot_CAH2060731.1_2100 | -
(E)-4-hydroxy-3-methylbut-2-enyl-diphosphate synthase | H+, proton + 2 Reduced ferredoxin + 2-C-Methyl-D-erythritol 2 4-cyclodiphosphate => H2O, water + 2 Oxidized ferredoxin + [PR0101] 1-Hydroxy-2-methyl-2-butenyl_4-diphosphate | chloroplast | 1.17.7.1 | TAV2_LOCUS20557 or lcl_OU466862.2_prot_CAH2069320.1_163 | -
2-Phospho-4-(cytidine 5'-diphospho)-2-C-methyl-D-erythritol CMP-lyase (cyclizing) | 2-Phospho-4-cytidine_5-diphospho-2-C-methyl-D-erythritol => Cytidine 5-monophosphate + 2-C-Methyl-D-erythritol 2 4-cyclodiphosphate | chloroplast | 4.6.1.12 | TAV2_LOCUS5857 | -